Glycerolipid metabolism in Lactiplantibacillus plantarum
Subsystem of Lactobacillus plantarum strain FlyG9.1.4 (Tjmoutinho/Lactobacillus), a genome-scale metabolic model of Lactiplantibacillus plantarum. It holds 4 reactions and 10 genes.
The model file names no subsystems; reactions are grouped by the subsystem or pathway that their identifiers have in BiGG, VMH, KEGG or MetaCyc, so a group may be only a fragment of its pathway.

reaction | equation | compartment | EC | gene rule | PMID
rxn00615_c: ATP:glycerol 3-phosphotransferase | ATP + Glycerol <=> ADP + H+ + Glycerol-3-phosphate | cytosol | 2.7.1.30 | 1590_._606_._peg_._1508 or 1590_._606_._peg_._2446 | -
rxn00763_c: Glycerol:NAD+ oxidoreductase | NAD + Glycerol <=> NADH + H+ + D-Glyceraldehyde | cytosol | 1.1.1.-, 1.1.1.1, 1.1.1.21 | 1590_._606_._peg_._2202 or 1590_._606_._peg_._2582 or 1590_._606_._peg_._3228 or 1590_._606_._peg_._373 or 1590_._606_._peg_._952 | -
rxn01286_c: D-Glyceraldehyde:NAD+ oxidoreductase | H2O + NAD + D-Glyceraldehyde => NADH + 2 H+ + Glycerate | cytosol | 1.2.1.3 | 1590_._606_._peg_._2643 | -
rxn02235_c: propane-1,3-diol:NAD+ 1-oxidoreductase | NAD + 1,3-Propanediol <=> NADH + H+ + 3-Hydroxypropanal | cytosol | 1.1.1.202 | (1590_._606_._peg_._977 or 1590_._606_._peg_._978) or (1590_._606_._peg_._977 or 1590_._606_._peg_._978) | -

Genes: 1590_._606_._peg_._1508, 1590_._606_._peg_._2446, 1590_._606_._peg_._2202, 1590_._606_._peg_._2582, 1590_._606_._peg_._3228, 1590_._606_._peg_._373, 1590_._606_._peg_._952, 1590_._606_._peg_._977, 1590_._606_._peg_._978, 1590_._606_._peg_._2643